Lactobacillus kunkeei strain LMbo (Tjmoutinho/Lactobacillus): Fatty acid elongation
Organism: Apilactobacillus kunkeei
6 reactions and 1 gene.
The model file names no subsystems; reactions are grouped by the subsystem or pathway that their identifiers have in BiGG, VMH, KEGG or MetaCyc, so a group may be only a fragment of its pathway.

- Acetyl-CoA + Hexanoyl-CoA <=> CoA + 3-Oxooctanoyl-CoA in the cytosol. Hexanoyl-CoA:acetyl-CoA C-acyltransferase (EC 2.3.1.16), encoded by 148814_._13_._peg_._79.
- Acetyl-CoA + Octanoyl-CoA <=> CoA + 3-Oxodecanoyl-CoA in the cytosol. Octanoyl-CoA:acetyl-CoA C-acyltransferase (EC 2.3.1.16), encoded by 148814_._13_._peg_._79.
- Acetyl-CoA + Myristoyl-CoA <=> CoA + 3-Oxopalmitoyl-CoA in the cytosol. myristoyl-CoA:acetylCoA C-myristoyltransferase (EC 2.3.1.155, 2.3.1.16), encoded by 148814_._13_._peg_._79.
- Acetyl-CoA + Decanoyl-CoA <=> CoA + 3-Oxododecanoyl-CoA in the cytosol. Decanoyl-CoA:acetyl-CoA C-acyltransferase (EC 2.3.1.16), encoded by 148814_._13_._peg_._79.
- Acetyl-CoA + Butyryl-CoA <=> CoA + 3-Oxohexanoyl-CoA in the cytosol. butanoyl-CoA:acetyl-CoA C-butanoyltransferase (EC 2.3.1.16, 2.3.1.9), encoded by 148814_._13_._peg_._79 or 148814_._13_._peg_._79.
- Acetyl-CoA + Lauroyl-CoA <=> CoA + 3-Oxotetradecanoyl-CoA in the cytosol. Lauroyl-CoA:acetyl-CoA C-acyltransferase (EC 2.3.1.16), encoded by 148814_._13_._peg_._79.